Pathway: Metabolic pathways - Mycetohabitans rhizoxinica (part 5 of 7)
KEGG pathway brh01100
Organism: Mycetohabitans rhizoxinica (Prokaryotes > Bacteria > Betaproteobacteria > Mycetohabitans)
The steps and any description are KEGG's general ones. This genome's genes are matched to them by orthology.

Galactofuranan biosynthesis, decaprenyl phosphate + UDP-GlcNAc (+ dTDP-Rha/UDP-Galf) => GL-5 (module M00888, partly present):
4) Glycolipid 3 <=> Glycolipid 4. UDP-alpha-D-galactofuranose + Glycolipid 3 <=> UDP + Glycolipid 4 (R12079, EC 2.4.1.287). Catalysed by rhamnopyranosyl-N-acetylglucosaminyl-diphospho-decaprenol beta-1,3/1,4-galactofuranosyltransferase: RBRH_01461.
5) Glycolipid 4 <=> Glycolipid 5. UDP-alpha-D-galactofuranose + Glycolipid 4 <=> UDP + Glycolipid 5 (R12080, EC 2.4.1.288). Catalysed by galactofuranosylgalactofuranosylrhamnosyl-N-acetylglucosaminyl-diphospho-decaprenol beta-1,5/1,6-galactofuranosyltransferase: RBRH_01468.

UDP-MurNAc biosynthesis, anhMurNAc => UDP-MurNAc (module M00996, partly present):
1) 1,6-Anhydro-N-acetyl-beta-muramate <=> N-Acetylmuramic acid 6-phosphate. ATP + 1,6-Anhydro-N-acetyl-beta-muramate + H2O <=> ADP + N-Acetylmuramic acid 6-phosphate (R12755, EC 2.7.1.170). Catalysed by anhydro-N-acetylmuramic acid kinase: RBRH_02067.
2) N-Acetylmuramic acid 6-phosphate <=> N-Acetylmuramate. N-Acetylmuramic acid 6-phosphate + H2O <=> N-Acetylmuramate + Orthophosphate (R11785, EC 3.1.3.105). Catalysed by N-acetyl-D-muramate 6-phosphate phosphatase: RBRH_00057.
3) N-Acetylmuramate <=> N-Acetylmuramic acid alpha-1-phosphate. N-Acetylmuramate + ATP <=> N-Acetylmuramic acid alpha-1-phosphate + ADP (R11024, EC 2.7.1.221). Catalysed by N-acetylmuramate 1-kinase: RBRH_02055.
4) N-Acetylmuramic acid alpha-1-phosphate <=> UDP-N-acetylmuramate. Reaction R11025. No gene is listed for this step.

C10-C20 isoprenoid biosynthesis, bacteria (module M00364, partly present):
1) Dimethylallyl diphosphate + Isopentenyl diphosphate <=> Geranyl diphosphate. Dimethylallyl diphosphate + Isopentenyl diphosphate <=> Diphosphate + Geranyl diphosphate (R01658, EC 2.5.1.1). Catalysed by farnesyl diphosphate synthase: RBRH_01162.
2) Geranyl diphosphate + Isopentenyl diphosphate <=> trans,trans-Farnesyl diphosphate. Geranyl diphosphate + Isopentenyl diphosphate <=> Diphosphate + trans,trans-Farnesyl diphosphate (R02003, EC 2.5.1.10). Catalysed by farnesyl diphosphate synthase: RBRH_01162.
3) trans,trans-Farnesyl diphosphate + Isopentenyl diphosphate <=> Geranylgeranyl diphosphate. Reaction R02061. No gene is listed for this step.

Methionine degradation (module M00035, partly present):
1) L-Methionine <=> S-Adenosyl-L-methionine. Orthophosphate + Diphosphate + S-Adenosyl-L-methionine <=> ATP + L-Methionine + H2O (R00177, EC 2.5.1.6). Catalysed by S-adenosylmethionine synthetase: RBRH_03427.
2) S-Adenosyl-L-methionine <=> S-Adenosyl-L-homocysteine. Reaction R04858. No gene is listed for this step.
3) S-Adenosyl-L-homocysteine <=> L-Homocysteine. S-Adenosyl-L-homocysteine + H2O <=> Adenosine + L-Homocysteine (R00192, EC 3.13.2.1). Catalysed by adenosylhomocysteinase: RBRH_02726.
4) L-Serine + L-Homocysteine <=> L-Cystathionine. Reaction R01290. No gene is listed for this step.

Polyamine biosynthesis, arginine => agmatine => putrescine => spermidine (module M00133, partly present):
1) L-Arginine <=> Agmatine. L-Arginine <=> Agmatine + CO2 (R00566, EC 4.1.1.19). Catalysed by arginine decarboxylase: RBRH_03122.
2) Agmatine <=> Putrescine. Reaction R01157. No gene is listed for this step.
3) New starting compound: S-Adenosyl-L-methionine <=> S-Adenosylmethioninamine. Reaction R00178. No gene is listed for this step.
4) S-Adenosylmethioninamine + Putrescine <=> Spermidine. S-Adenosylmethioninamine + Putrescine <=> 5'-Methylthioadenosine + Spermidine (R01920, EC 2.5.1.16). Catalysed by spermidine synthase: RBRH_03188.

Catechol ortho-cleavage, catechol => 3-oxoadipate (module M00568, partly present):
1) Catechol <=> cis,cis-Muconate. Catechol + Oxygen <=> cis,cis-Muconate (R00817, EC 1.13.11.1). Catalysed by catechol 1,2-dioxygenase: RBRH_02585.
2) cis,cis-Muconate <=> (S)-5-Oxo-2,5-dihydrofuran-2-acetate. Reaction R06989. No gene is listed for this step.
3) (S)-5-Oxo-2,5-dihydrofuran-2-acetate <=> 2-Oxo-2,3-dihydrofuran-5-acetate. Reaction R06990. No gene is listed for this step.
4) 2-Oxo-2,3-dihydrofuran-5-acetate <=> 3-Oxoadipate. 2-Oxo-2,3-dihydrofuran-5-acetate + H2O <=> 3-Oxoadipate (R02991, EC 3.1.1.24). Catalysed by 3-oxoadipate enol-lactonase: RBRH_03661.

GDP-DDmanHep biosynthesis, sedoheptulose-7P => GDP-DDmanHep (module M01028, partly present):
1) Sedoheptulose 7-phosphate <=> D-glycero-alpha-D-manno-Heptose 7-phosphate (R09769, EC 5.3.1.28). Catalysed by D-sedoheptulose 7-phosphate isomerase: RBRH_03060.
2) D-glycero-alpha-D-manno-Heptose 7-phosphate <=> D-glycero-alpha-D-manno-Heptose 1,7-bisphosphate. Reaction R09770. No gene is listed for this step.
3) D-glycero-alpha-D-manno-Heptose 1,7-bisphosphate <=> D-glycero-alpha-D-manno-Heptose 1-phosphate. D-glycero-alpha-D-manno-Heptose 1,7-bisphosphate + H2O <=> D-glycero-alpha-D-manno-Heptose 1-phosphate + Orthophosphate (R09771, EC 3.1.3.83). Catalysed by D-glycero-D-manno-heptose 1,7-bisphosphate phosphatase: RBRH_01951, RBRH_02012.
4) D-glycero-alpha-D-manno-Heptose 1-phosphate <=> GDP-D-glycero-alpha-D-manno-heptose. Reaction R09772. No gene is listed for this step.

Further reactions:
  3-Hydroxypropionyl-CoA <=> Propenoyl-CoA. 3-Hydroxypropionyl-CoA <=> Propenoyl-CoA + H2O (R03045, EC 4.2.1.17). Catalysed by enoyl-CoA hydratase: RBRH_02373.
  trans,trans-Farnesyl diphosphate <=> Presqualene diphosphate. 2 trans,trans-Farnesyl diphosphate <=> Diphosphate + Presqualene diphosphate (R00702, EC 2.5.1.21). Catalysed by farnesyl-diphosphate farnesyltransferase: RBRH_03907.
  Presqualene diphosphate <=> Squalene. Presqualene diphosphate + NADPH + H+ <=> Diphosphate + Squalene + NADP+ (R02872, EC 2.5.1.21). Catalysed by farnesyl-diphosphate farnesyltransferase: RBRH_03907.
  2-Hydroxymuconate semialdehyde <=> 2-Hydroxymuconate. 2-Hydroxymuconate semialdehyde + NAD+ + H2O <=> 2-Hydroxymuconate + NADH + H+ (R02762, EC 1.2.1.85). Catalysed by aminomuconate-semialdehyde/2-hydroxymuconate-6-semialdehyde dehydrogenase: RBRH_03003.
  gamma-Oxalocrotonate <=> 2-Hydroxy-2,4-pentadienoate. gamma-Oxalocrotonate <=> 2-Hydroxy-2,4-pentadienoate + CO2 (R02602, EC 4.1.1.77). Catalysed by 2-oxo-3-hexenedioate decarboxylase: RBRH_00201.
  2-Hydroxy-2,4-pentadienoate <=> 4-Hydroxy-2-oxopentanoate. 2-Hydroxy-2,4-pentadienoate + H2O <=> 4-Hydroxy-2-oxopentanoate (R02601, EC 4.2.1.80). Catalysed by 2-keto-4-pentenoate hydratase: RBRH_00200.
  4-Hydroxy-2-oxopentanoate <=> Pyruvate + Acetaldehyde. Acetaldehyde + Pyruvate <=> 4-Hydroxy-2-oxopentanoate (R00750, EC 4.1.3.39). Catalysed by 4-hydroxy 2-oxovalerate aldolase: RBRH_00203.
  Acetaldehyde <=> Acetyl-CoA. Acetaldehyde + CoA + NAD+ <=> Acetyl-CoA + NADH + H+ (R00228, EC 1.2.1.10). Catalysed by acetaldehyde dehydrogenase: RBRH_00202.
  2-Hydroxy-5-methyl-cis,cis-muconic semialdehyde <=> 2-Hydroxy-5-methyl-cis,cis-muconate. 2-Hydroxy-5-methyl-cis,cis-muconic semialdehyde + NAD+ + H2O <=> 2-Hydroxy-5-methyl-cis,cis-muconate + NADH + H+ (R05353, EC 1.2.1.85). Catalysed by aminomuconate-semialdehyde/2-hydroxymuconate-6-semialdehyde dehydrogenase: RBRH_03003.
  2-Oxo-5-methyl-cis-muconate <=> 2-Hydroxy-cis-hex-2,4-dienoate. 2-Oxo-5-methyl-cis-muconate <=> 2-Hydroxy-cis-hex-2,4-dienoate + CO2 (R05374, EC 4.1.1.77). Catalysed by 2-oxo-3-hexenedioate decarboxylase: RBRH_00201.
  3-Oxo-OPC8-CoA <=> OPC6-CoA. OPC6-CoA + Acetyl-CoA <=> CoA + 3-Oxo-OPC8-CoA (R07891, EC 2.3.1.16). Catalysed by acetyl-CoA acyltransferase: RBRH_02087.
  3-Oxo-OPC6-CoA <=> OPC4-CoA. OPC4-CoA + Acetyl-CoA <=> CoA + 3-Oxo-OPC6-CoA (R07895, EC 2.3.1.16). Catalysed by acetyl-CoA acyltransferase: RBRH_02087.
  3-Oxo-OPC4-CoA <=> (+)-7-Isojasmonic acid CoA. (+)-7-Isojasmonic acid CoA + Acetyl-CoA <=> CoA + 3-Oxo-OPC4-CoA (R07899, EC 2.3.1.16). Catalysed by acetyl-CoA acyltransferase: RBRH_02087.
  Acetoacetyl-CoA <=> (R)-3-Hydroxybutanoyl-CoA. (R)-3-Hydroxybutanoyl-CoA + NADP+ <=> Acetoacetyl-CoA + NADPH + H+ (R01977, EC 1.1.1.36). Catalysed by acetoacetyl-CoA reductase: RBRH_03709.
  2-Oxoglutarate <=> L-Glutamate. L-Glutamate + NADP+ + H2O <=> 2-Oxoglutarate + Ammonia + NADPH + H+ (R00248, EC 1.4.1.13, 1.4.1.3). Catalysed by glutamate dehydrogenase (NAD(P)+): RBRH_02080; glutamate synthase (NADPH) large chain: RBRH_02313; glutamate synthase (NADPH) small chain: RBRH_02312.
  D-Erythrose 4-phosphate + Glycerone phosphate <=> Sedoheptulose 1,7-bisphosphate. Sedoheptulose 1,7-bisphosphate <=> Glycerone phosphate + D-Erythrose 4-phosphate (R01829, EC 4.1.2.13). Catalysed by fructose-bisphosphate aldolase, class II: RBRH_01310.
  5'-Methylthioadenosine <=> 5-Methylthio-D-ribose. 5'-Methylthioadenosine + H2O <=> Adenine + 5-Methylthio-D-ribose (R01401, EC 3.2.2.9). Catalysed by adenosylhomocysteine nucleosidase: RBRH_02988.
  5'-Methylthioadenosine <=> S-Methyl-5-thio-D-ribose 1-phosphate. 5'-Methylthioadenosine + Orthophosphate <=> Adenine + S-Methyl-5-thio-D-ribose 1-phosphate (R01402, EC 2.4.2.28). Catalysed by purine-nucleoside/S-methyl-5'-thioadenosine phosphorylase / adenosine deaminase: RBRH_03712.
  4-Methylthio-2-oxobutanoic acid <=> L-Methionine. 4-Methylthio-2-oxobutanoic acid + L-Glutamate <=> L-Methionine + 2-Oxoglutarate (R07396, EC 2.6.1.57). Catalysed by aromatic-amino-acid transaminase: RBRH_00490, RBRH_02874.
  Uroporphyrinogen III <=> Precorrin 2. 2 S-Adenosyl-L-methionine + Uroporphyrinogen III <=> 2 S-Adenosyl-L-homocysteine + Precorrin 2 (R03194, EC 2.1.1.107). Catalysed by uroporphyrin-III C-methyltransferase: RBRH_03154; uroporphyrinogen III methyltransferase / synthase: RBRH_01045.
  Sirohydrochlorin <=> Cobalt-sirohydrochlorin. Sirohydrochlorin + Cobalt ion <=> Cobalt-sirohydrochlorin + 2 H+ (R05807, EC 4.99.1.3). Catalysed by sirohydrochlorin cobaltochelatase: RBRH_03153.
  Geranylgeranyl diphosphate <=> Prephytoene diphosphate. 2 Geranylgeranyl diphosphate <=> Diphosphate + Prephytoene diphosphate (R02065, EC 2.5.1.32). Catalysed by 15-cis-phytoene synthase: RBRH_03406.
  Prephytoene diphosphate <=> 15-cis-Phytoene. Prephytoene diphosphate <=> Diphosphate + 15-cis-Phytoene (R04218, EC 2.5.1.32). Catalysed by 15-cis-phytoene synthase: RBRH_03406.
  trans-Anhydromevalonate 5-phosphate <=> Isopentenyl phosphate. trans-Anhydromevalonate 5-phosphate <=> Isopentenyl phosphate + CO2 (R12895, EC 4.1.1.126). Catalysed by flavin prenyltransferase: RBRH_02409.
  Phosphoenolpyruvate <=> Pyruvate. ATP + Pyruvate <=> ADP + Phosphoenolpyruvate (R00200, EC 2.7.1.40). Catalysed by pyruvate kinase: RBRH_01311.
  5-Oxopentanoate <=> Glutarate. 5-Oxopentanoate + NAD+ + H2O <=> Glutarate + NADH + H+ (R02401, EC 1.2.1.20). Catalysed by succinate-semialdehyde dehydrogenase / glutarate-semialdehyde dehydrogenase: RBRH_00291, RBRH_02259.
  2-Phosphoglycolate <=> Glycolate. 2-Phosphoglycolate + H2O <=> Glycolate + Orthophosphate (R01334, EC 3.1.3.18). Catalysed by phosphoglycolate phosphatase: RBRH_00060, RBRH_02383, RBRH_02606.
  Glycolate + Oxygen <=> Glyoxylate + Hydrogen peroxide (R00475, EC 1.1.3.15). Catalysed by glycolate dehydrogenase FAD-linked subunit: (EC, RBRH_01658; glycolate dehydrogenase FAD-binding subunit: RBRH_01659; glycolate dehydrogenase iron-sulfur subunit: RBRH_01660.
  L-Proline <=> L-Prolyl-[pcp]. L-Proline + Peptidyl-carrier protein + ATP <=> L-Prolyl-[pcp] + AMP + Diphosphate (R06746, EC 6.2.1.53). Catalysed by L-proline---[L-prolyl-carrier protein] ligase: RBRH_03864.
  L-Prolyl-[pcp] <=> Pyrrole-2-carbonyl-[pcp]. L-Prolyl-[pcp] + 2 Electron-transferring flavoprotein <=> Pyrrole-2-carbonyl-[pcp] + 2 Reduced electron-transferring flavoprotein (R06747, EC 1.3.8.14). Catalysed by L-prolyl-PCP dehydrogenase: RBRH_01923, RBRH_03863.
  Demethylmenaquinol <=> Menaquinol. Demethylmenaquinol + S-Adenosyl-L-methionine <=> Menaquinol + S-Adenosyl-L-homocysteine (R09736, EC 2.1.1.163). Catalysed by demethylmenaquinone methyltransferase / 2-methoxy-6-polyprenyl-1,4-benzoquinol methylase: RBRH_02102.
  Cob(II)yrinate a,c diamide <=> Adenosyl cobyrinate a,c diamide. 2 ATP + 2 Cob(II)yrinate a,c diamide + [Reduced NADPH---hemoprotein reductase] <=> 2 Triphosphate + 2 Adenosyl cobyrinate a,c diamide + [Oxidized NADPH---hemoprotein reductase] (R12184, EC 2.5.1.17). Catalysed by cob(I)alamin adenosyltransferase: RBRH_01656.
  Adenosyl cobyrinate hexaamide <=> Adenosyl cobinamide. ATP + Adenosyl cobyrinate hexaamide + (R)-1-Aminopropan-2-ol <=> ADP + Orthophosphate + Adenosyl cobinamide (R07302, EC 6.3.1.10). Catalysed by adenosylcobinamide-phosphate synthase: RBRH_01744.
  Adenosyl cobyrinate hexaamide <=> Adenosyl cobinamide phosphate. Adenosyl cobyrinate hexaamide + D-1-Aminopropan-2-ol O-phosphate + ATP <=> Adenosyl cobinamide phosphate + ADP + Orthophosphate (R06529, EC 6.3.1.10). Catalysed by adenosylcobinamide-phosphate synthase: RBRH_01744.
  4-Methylbenzyl alcohol <=> p-Tolualdehyde. 4-Methylbenzyl alcohol + NAD+ <=> p-Tolualdehyde + NADH + H+ (R05282, EC 1.1.1.90). Catalysed by aryl-alcohol dehydrogenase: RBRH_02691.
  2-Methylbenzyl alcohol <=> 2-Methylbenzaldehyde. 2-Methylbenzyl alcohol + NAD+ <=> 2-Methylbenzaldehyde + NADH + H+ (R05348, EC 1.1.1.90). Catalysed by aryl-alcohol dehydrogenase: RBRH_02691.
  3-Methylbenzyl alcohol <=> 3-Methylbenzaldehyde. 3-Methylbenzyl alcohol + NAD+ <=> 3-Methylbenzaldehyde + NADH + H+ (R05347, EC 1.1.1.90). Catalysed by aryl-alcohol dehydrogenase: RBRH_02691.
  Phenylacetyl-CoA <=> 2-(1,2-Epoxy-1,2-dihydrophenyl)acetyl-CoA. Phenylacetyl-CoA + Oxygen + NADPH + H+ <=> 2-(1,2-Epoxy-1,2-dihydrophenyl)acetyl-CoA + H2O + NADP+ (R09838, EC 1.14.13.149). Catalysed by ring-1,2-phenylacetyl-CoA epoxidase subunit PaaA: RBRH_00383; ring-1,2-phenylacetyl-CoA epoxidase subunit PaaB: RBRH_00382; ring-1,2-phenylacetyl-CoA epoxidase subunit PaaC: RBRH_00381; ring-1,2-phenylacetyl-CoA epoxidase subunit PaaD: RBRH_00380; ring-1,2-phenylacetyl-CoA epoxidase subunit PaaE: RBRH_00379.
  2-(1,2-Epoxy-1,2-dihydrophenyl)acetyl-CoA <=> 2-Oxepin-2(3H)-ylideneacetyl-CoA (R09837, EC 5.3.3.18). Catalysed by 2-(1,2-epoxy-1,2-dihydrophenyl)acetyl-CoA isomerase: RBRH_02376.
  3-Oxo-5,6-dehydrosuberyl-CoA <=> 5-Carboxy-2-pentenoyl-CoA. 3-Oxo-5,6-dehydrosuberyl-CoA + CoA <=> 5-Carboxy-2-pentenoyl-CoA + Acetyl-CoA (R09839, EC 2.3.1.223). Catalysed by 2-(1,2-epoxy-1,2-dihydrophenyl)acetyl-CoA isomerase: RBRH_02376.
  5-Carboxy-2-pentenoyl-CoA <=> (3S)-3-Hydroxyadipyl-CoA. 5-Carboxy-2-pentenoyl-CoA + H2O <=> (3S)-3-Hydroxyadipyl-CoA (R06942, EC 4.2.1.17). Catalysed by enoyl-CoA hydratase: RBRH_02373.
  3-Oxoadipyl-CoA <=> Succinyl-CoA. Succinyl-CoA + Acetyl-CoA <=> CoA + 3-Oxoadipyl-CoA (R00829, EC 2.3.1.16). Catalysed by acetyl-CoA acyltransferase: RBRH_02087.
  Coproporphyrin III <=> Fe-coproporphyrin III. Fe-coproporphyrin III + 2 H+ <=> Coproporphyrin III + Fe2+ (R11329, EC 4.99.1.9). Catalysed by protoporphyrin/coproporphyrin ferrochelatase: RBRH_01646.
  3-Hydroxyanthranilate <=> 2-Amino-3-carboxymuconate semialdehyde. 3-Hydroxyanthranilate + Oxygen <=> 2-Amino-3-carboxymuconate semialdehyde (R02665, EC 1.13.11.6). Catalysed by 3-hydroxyanthranilate 3,4-dioxygenase: RBRH_03005.
  Pyruvate <=> L-Alanine. L-Alanine + 2-Oxoglutarate <=> Pyruvate + L-Glutamate (R00258, EC 2.6.1.2). Catalysed by alanine-synthesizing transaminase: RBRH_03675.
  N-Acetyl-L-citrulline <=> L-Citrulline. N-Acetyl-L-citrulline + H2O <=> Acetate + L-Citrulline (R09107, EC 3.5.1.16). Catalysed by acetylornithine deacetylase: RBRH_03397.
  Anthraniloyl-CoA <=> 2-Methylquinolin-4-ol. Anthraniloyl-CoA + 2 Malonyl-CoA <=> 2-Methylquinolin-4-ol + 3 CO2 + 3 CoA (R12049, EC 2.3.1.-). Catalysed by acyl carrier protein: RBRH_02618.
  Indoleglycerol phosphate <=> Indole. Indoleglycerol phosphate <=> Indole + D-Glyceraldehyde 3-phosphate (R02340, EC 4.2.1.20). Catalysed by tryptophan synthase alpha chain: RBRH_00187; tryptophan synthase beta chain: RBRH_00185.
  Acetate <=> Acetyl-CoA. ATP + Acetate + CoA <=> AMP + Diphosphate + Acetyl-CoA (R00235, EC 6.2.1.1). Catalysed by acetyl-CoA synthetase: RBRH_03924.
  2-Amino-3-carboxymuconate semialdehyde <=> 2-Aminomuconate semialdehyde. 2-Amino-3-carboxymuconate semialdehyde <=> 2-Aminomuconate semialdehyde + CO2 (R04323, EC 4.1.1.45). Catalysed by aminocarboxymuconate-semialdehyde decarboxylase: RBRH_03006.
  2-Aminomuconate semialdehyde <=> 2-Aminomuconate. 2-Aminomuconate semialdehyde + NAD+ + H2O <=> 2-Aminomuconate + H+ + NADH (R03889, EC 1.2.1.32). Catalysed by aminomuconate-semialdehyde/2-hydroxymuconate-6-semialdehyde dehydrogenase: RBRH_03003.
  5,10-Methylenetetrahydrofolate <=> 5-Methyltetrahydrofolate. 5-Methyltetrahydrofolate + NAD+ <=> 5,10-Methylenetetrahydrofolate + NADH + H+ (R07168, EC 1.5.1.54). Catalysed by methylenetetrahydrofolate reductase (NADH): RBRH_02728.
  L-4-Hydroxyphenylglycine + L-Arginine + L-Serine <=> Nocardicin G. 5 ATP + 3 L-4-Hydroxyphenylglycine + L-Arginine + L-Serine + H2O <=> 5 AMP + 5 Diphosphate + Nocardicin G + L-4-Hydroxyphenylglycyl-L-arginine (R10880). Catalysed by MbtH protein: RBRH_01512.
  2-Dehydro-3-deoxy-D-gluconate <=> 2-Dehydro-3-deoxy-6-phospho-D-gluconate. ATP + 2-Dehydro-3-deoxy-D-gluconate <=> ADP + 2-Dehydro-3-deoxy-6-phospho-D-gluconate (R01541, EC 2.7.1.45). Catalysed by 2-dehydro-3-deoxygluconokinase: RBRH_00540.
  Phosphoenolpyruvate <=> 3-Phosphonopyruvate (R00661, EC 5.4.2.9). Catalysed by phosphoenolpyruvate phosphomutase: RBRH_02824.
  Thiamin monophosphate <=> Thiamine. Thiamin monophosphate + H2O <=> Thiamine + Orthophosphate (R02135, EC 3.1.3.100). Catalysed by ribosome biogenesis GTPase / thiamine phosphate phosphatase: RBRH_01746.
  L-Histidine <=> Urocanate. L-Histidine <=> Urocanate + Ammonia (R01168, EC 4.3.1.3). Catalysed by histidine ammonia-lyase: RBRH_02789.
  L-Threonine <=> 2-Oxobutanoate. L-Threonine <=> 2-Oxobutanoate + Ammonia (R00996, EC 4.3.1.19). Catalysed by threonine dehydratase: RBRH_02108, RBRH_03396.
  S-Adenosyl-L-homocysteine <=> S-Ribosyl-L-homocysteine. S-Adenosyl-L-homocysteine + H2O <=> S-Ribosyl-L-homocysteine + Adenine (R00194, EC 3.2.2.9). Catalysed by adenosylhomocysteine nucleosidase: RBRH_02988.
  7,8-Dihydroneopterin 3'-triphosphate <=> 6-Pyruvoyltetrahydropterin. 7,8-Dihydroneopterin 3'-triphosphate <=> 6-Pyruvoyltetrahydropterin + Triphosphate (R04286, EC 4.2.3.12). Catalysed by 6-pyruvoyltetrahydropterin/6-carboxytetrahydropterin synthase: RBRH_02246.
  L-Serine <=> O-Acetyl-L-serine. L-Serine + Acetyl-CoA <=> O-Acetyl-L-serine + CoA (R00586, EC 2.3.1.30). Catalysed by serine O-acetyltransferase: RBRH_03965.
  Ammonia <=> L-Glutamine. ATP + L-Glutamate + Ammonia <=> ADP + Orthophosphate + L-Glutamine (R00253, EC 6.3.1.2). Catalysed by glutamine synthetase: RBRH_03799.
  (2R)-3-Sulfolactate <=> 3-Sulfopyruvate. (2R)-3-Sulfolactate + NAD+ <=> 3-Sulfopyruvate + NADH + H+ (R07136, EC 1.1.1.37). Catalysed by malate dehydrogenase: RBRH_00167.
  L-Aspartate 4-semialdehyde <=> L-2,4-Diaminobutanoate. L-Glutamate + L-Aspartate 4-semialdehyde <=> 2-Oxoglutarate + L-2,4-Diaminobutanoate (R06977, EC 2.6.1.76). Catalysed by diaminobutyrate-2-oxoglutarate transaminase: RBRH_00559.
  3-Oxopropanoate <=> Acetyl-CoA. 3-Oxopropanoate + CoA + NAD+ <=> Acetyl-CoA + CO2 + NADH + H+ (R00705, EC 1.2.1.18, 1.2.1.27). Catalysed by malonate-semialdehyde dehydrogenase (acetylating) / methylmalonate-semialdehyde dehydrogenase: RBRH_03912.
  3-Oxopropanoate <=> Acetyl-CoA. 3-Oxopropanoate + CoA + NADP+ <=> Acetyl-CoA + CO2 + NADPH + H+ (R00706, EC 1.2.1.18). Catalysed by malonate-semialdehyde dehydrogenase (acetylating) / methylmalonate-semialdehyde dehydrogenase: RBRH_03912.
  N2-Succinyl-L-arginine <=> N2-Succinyl-L-ornithine. N2-Succinyl-L-arginine + 2 H2O <=> N2-Succinyl-L-ornithine + CO2 + 2 Ammonia (R04189, EC 3.5.3.23). Catalysed by succinylarginine dihydrolase: RBRH_04222.
  L-Serine <=> Pyruvate. L-Serine <=> Pyruvate + Ammonia (R00220, EC 4.3.1.17, 4.3.1.19). Catalysed by L-serine dehydratase: RBRH_00841; threonine dehydratase: RBRH_02108, RBRH_03396.
  8-Amino-7-(carboxyamino)nonanoate <=> Dethiobiotin. 8-Amino-7-(carboxyamino)nonanoate + ATP <=> Dethiobiotin + ADP + Orthophosphate (R12934, EC 6.3.3.3). Catalysed by dethiobiotin synthetase: RBRH_03100.
  CDP-4-dehydro-6-deoxy-D-glucose <=> CDP-4-dehydro-3,6-dideoxy-D-glucose. CDP-4-dehydro-3,6-dideoxy-D-glucose + NAD+ + H2O <=> CDP-4-dehydro-6-deoxy-D-glucose + NADH + H+ (R03391, EC 1.17.1.1). Catalysed by CDP-4-dehydro-6-deoxyglucose reductase, E3: RBRH_00910.
  CDP-4-dehydro-6-deoxy-D-glucose <=> CDP-4-dehydro-3,6-dideoxy-D-glucose. CDP-4-dehydro-3,6-dideoxy-D-glucose + NADP+ + H2O <=> CDP-4-dehydro-6-deoxy-D-glucose + NADPH + H+ (R03392, EC 1.17.1.1). Catalysed by CDP-4-dehydro-6-deoxyglucose reductase, E3: RBRH_00910.
  1D-myo-Inositol 3-phosphate <=> myo-Inositol. 1D-myo-Inositol 3-phosphate + H2O <=> myo-Inositol + Orthophosphate (R01187, EC 3.1.3.25). Catalysed by myo-inositol-1(or 4)-monophosphatase: RBRH_03967.
  (S)-Malate <=> Pyruvate + CO2. (S)-Malate + NADP+ <=> Pyruvate + CO2 + NADPH + H+ (R00216, EC 1.1.1.40). Catalysed by malate dehydrogenase (oxaloacetate-decarboxylating)(NADP+): RBRH_00373, RBRH_03194.
  Sulfate <=> Adenylyl sulfate. ATP + Sulfate <=> Diphosphate + Adenylyl sulfate (R00529, EC 2.7.7.4). Catalysed by sulfate adenylyltransferase subunit 1: RBRH_03155; sulfate adenylyltransferase subunit 2: RBRH_03156.
  3'-Phosphoadenylyl sulfate <=> Sulfite. Thioredoxin + 3'-Phosphoadenylyl sulfate <=> Thioredoxin disulfide + Sulfite + Adenosine 3',5'-bisphosphate (R02021, EC 1.8.4.8). Catalysed by phosphoadenosine phosphosulfate reductase: RBRH_03157.
  Sulfite <=> Hydrogen sulfide. Hydrogen sulfide + 3 NADP+ + 3 H2O <=> Sulfite + 3 NADPH + 3 H+ (R00858, EC 1.8.1.2). Catalysed by sulfite reductase (NADPH) hemoprotein beta-component: RBRH_03159.
  1-Acyl-sn-glycerol 3-phosphate <=> Phosphatidate. Phosphatidate + CoA <=> 1-Acyl-sn-glycerol 3-phosphate + Acyl-CoA (R02241, EC 2.3.1.51). Catalysed by 1-acyl-sn-glycerol-3-phosphate acyltransferase: RBRH_01475, RBRH_02013.
  (S)-1-Pyrroline-5-carboxylate <=> L-Proline. L-Proline + NAD+ <=> (S)-1-Pyrroline-5-carboxylate + NADH + H+ (R01248, EC 1.5.1.2). Catalysed by pyrroline-5-carboxylate reductase: RBRH_01662.
  3-(Methylthio)propanoyl-CoA <=> 3-(Methylthio)acryloyl-CoA. 3-(Methylthio)propanoyl-CoA + Acceptor <=> 3-(Methylthio)acryloyl-CoA + Reduced acceptor (R11130, EC 1.3.99.41). Catalysed by 3-(methylsulfanyl)propanoyl-CoA dehydrogenase: RBRH_02090, RBRH_03995.
  Succinate semialdehyde <=> Succinate. Succinate semialdehyde + NAD+ + H2O <=> Succinate + NADH + H+ (R00713, EC 1.2.1.16). Catalysed by succinate-semialdehyde dehydrogenase / glutarate-semialdehyde dehydrogenase: RBRH_00291, RBRH_02259.
  Succinate semialdehyde <=> Succinate. Succinate semialdehyde + NADP+ + H2O <=> Succinate + NADPH + H+ (R00714, EC 1.2.1.16, 1.2.1.79). Catalysed by succinate-semialdehyde dehydrogenase / glutarate-semialdehyde dehydrogenase: RBRH_00291, RBRH_02259.
  Prephenate <=> L-Arogenate. Oxaloacetate + L-Arogenate <=> L-Aspartate + Prephenate (R01731, EC 2.6.1.57). Catalysed by aromatic-amino-acid transaminase: RBRH_00490, RBRH_02874.
  Benzyl alcohol <=> Benzaldehyde. Benzyl alcohol + NAD+ <=> Benzaldehyde + NADH + H+ (R01763, EC 1.1.1.90). Catalysed by aryl-alcohol dehydrogenase: RBRH_02691.
  L-Arogenate <=> L-Phenylalanine. L-Arogenate <=> L-Phenylalanine + H2O + CO2 (R00691, EC 4.2.1.51). Catalysed by chorismate mutase / prephenate dehydratase: RBRH_01713.
  UDP-glucuronate <=> UDP-D-xylose. UDP-glucuronate <=> UDP-D-xylose + CO2 (R01384, EC 4.1.1.35). Catalysed by UDP-glucuronate decarboxylase: RBRH_01943.
  N-Acylsphingosine <=> Glucosylceramide. UDP-glucose + N-Acylsphingosine <=> UDP + Glucosylceramide (R01497, EC 2.4.1.80). Catalysed by ceramide glucosyltransferase: RBRH_00242.
  Nitrate <=> Nitrite. Nitrite + H2O + 2 Oxidized ferredoxin <=> Nitrate + 2 Reduced ferredoxin (R00791, EC 1.7.7.2). Catalysed by ferredoxin-nitrate reductase: RBRH_00835.
  D-Glucose 1-phosphate <=> D-Glucose 6-phosphate (R08639, EC 5.4.2.2). Catalysed by phosphomannomutase / phosphoglucomutase: manB.
  Hexadecanoic acid <=> Palmitoyl-CoA. ATP + Hexadecanoic acid + CoA <=> AMP + Palmitoyl-CoA + Diphosphate (R01280, EC 6.2.1.3). Catalysed by long-chain-fatty-acid---CoA ligase: RBRH_03271.
  Ubiquinone + NADH + H+ => Ubiquinol + NAD+. Ubiquinone + NADH + H+ + 4 H+ <=> Ubiquinol + NAD+ + 4 H+ (R11945, EC 7.1.1.2). Catalysed by NADH-quinone oxidoreductase subunit A: RBRH_02524; NADH-quinone oxidoreductase subunit B: RBRH_02525; NADH-quinone oxidoreductase subunit C: RBRH_02526; NADH-quinone oxidoreductase subunit D: (EC, RBRH_02527; NADH-quinone oxidoreductase subunit E: RBRH_02528; NADH-quinone oxidoreductase subunit F: RBRH_02529; NADH-quinone oxidoreductase subunit G: RBRH_02530; NADH-quinone oxidoreductase subunit H: RBRH_02532; NADH-quinone oxidoreductase subunit I: RBRH_02533; NADH-quinone oxidoreductase subunit J: RBRH_02534; NADH-quinone oxidoreductase subunit K: RBRH_02535; NADH-quinone oxidoreductase subunit L: RBRH_02536; NADH-quinone oxidoreductase subunit M: RBRH_02537; NADH-quinone oxidoreductase subunit N: RBRH_02538.
  D-Ribose 5-phosphate <=> 5-Phospho-alpha-D-ribose 1-diphosphate. ATP + D-Ribose 5-phosphate <=> AMP + 5-Phospho-alpha-D-ribose 1-diphosphate (R01049, EC 2.7.6.1). Catalysed by ribose-phosphate pyrophosphokinase: RBRH_02149.
  2-Oxoadipate <=> Glutaryl-CoA. 2-Oxoadipate + CoA + NAD+ <=> Glutaryl-CoA + CO2 + NADH + H+ (R01933, EC 1.2.1.-). Catalysed by dihydrolipoyl dehydrogenase: RBRH_03621, RBRH_03818; 2-oxoglutarate dehydrogenase E2 component (dihydrolipoamide succinyltransferase): RBRH_03623.
  Malonyl-[acyl-carrier protein] + Hexadecanoyl-[acp] <=> 3-Oxostearoyl-[acp]. Hexadecanoyl-[acp] + Malonyl-[acyl-carrier protein] <=> 3-Oxostearoyl-[acp] + Acyl-carrier protein + CO2 (R07762, EC 2.3.1.179). Catalysed by 3-oxoacyl-[acyl-carrier-protein] synthase II: RBRH_02619.
  3-Oxostearoyl-[acp] <=> (3R)-3-Hydroxyoctadecanoyl-[acyl-carrier protein]. 3-Oxostearoyl-[acp] + NADPH + H+ <=> (3R)-3-Hydroxyoctadecanoyl-[acyl-carrier protein] + NADP+ (R07763, EC 1.1.1.100). Catalysed by 3-oxoacyl-[acyl-carrier protein] reductase: RBRH_02491, RBRH_02617.
  (3R)-3-Hydroxyoctadecanoyl-[acyl-carrier protein] <=> (2E)-Octadecenoyl-[acp]. (3R)-3-Hydroxyoctadecanoyl-[acyl-carrier protein] <=> (2E)-Octadecenoyl-[acp] + H2O (R07764, EC 2.3.1.-, 4.2.1.-). Catalysed by 3-hydroxyacyl-[acyl-carrier-protein] dehydratase: RBRH_00049.
  (2E)-Octadecenoyl-[acp] <=> Octadecanoyl-[acyl-carrier protein]. (2E)-Octadecenoyl-[acp] + NADH + H+ <=> Octadecanoyl-[acyl-carrier protein] + NAD+ (R07765, EC 1.3.1.9). Catalysed by enoyl-[acyl-carrier protein] reductase I: RBRH_02885.
  Retinol <=> Retinal. Retinol + NAD+ <=> Retinal + NADH + H+ (R02124, EC 1.1.1.1). Catalysed by alcohol dehydrogenase, propanol-preferring: RBRH_01957.
  CoA <=> Acyl-carrier protein. CoA + Apo-[acyl-carrier protein] <=> Adenosine 3',5'-bisphosphate + Acyl-carrier protein (R01625, EC 2.7.8.7, 2.7.8.-). Catalysed by holo-[acyl-carrier protein] synthase: RBRH_02442; 4'-phosphopantetheinyl transferase: RBRH_02776.
  Acetoacetyl-CoA <=> Acetoacetate. Succinyl-CoA + Acetoacetate <=> Succinate + Acetoacetyl-CoA (R00410, EC 2.8.3.5). Catalysed by 3-oxoacid CoA-transferase subunit A: RBRH_02961; 3-oxoacid CoA-transferase subunit B: RBRH_02962.
